One subsystem of AGORA2 Helicobacter pylori B38, a genome-scale metabolic model of Helicobacter pylori B38, version 2.01: 10 reactions and 12 genes.
Reactions are grouped by the subsystem they have in other AGORA2 strains.

1. 3-deoxy-D-arabino-heptulosonate 7-phosphate synthetase, EC 4.1.2.15
   D-Erythrose 4-phosphate + H2O + Phosphoenolpyruvate → 2-Dehydro-3-deoxy-D-arabino-heptonate 7-phosphate + phosphate  (cytoplasm)
   Genes: unknown genes and HELPY_RS00680
   MetaNetX MNXR1486

2. 3-dehydroquinate synthase, EC 4.2.3.4
   2-Dehydro-3-deoxy-D-arabino-heptonate 7-phosphate → 3-Dehydroquinate + phosphate  (cytoplasm)
   Genes: WP_001156137.1 or HELPY_RS01430
   MetaNetX MNXR1594

3. 3-dehydroquinate dehydratase, irreversible, EC 4.2.1.10
   3-Dehydroquinate → 3-Dehydroshikimate + H2O  (cytoplasm)
   Genes: HELPY_RS02060 or WP_000699284.1
   MetaNetX MNXR55233

4. shikimate dehydrogenase, EC 1.1.1.25
   3-Dehydroshikimate + H+ + NADPH ⇌ NADP+ + Shikimate  (cytoplasm)
   Genes: HELPY_RS05965 or WP_000769683.1
   MetaNetX MNXR55917

5. shikimate kinase, EC 2.7.1.71
   ATP + Shikimate → ADP + H+ + Shikimate 5-phosphate  (cytoplasm)
   Genes: 592205.3.158_1.peg
   MetaNetX MNXR4842

6. 3-phosphoshikimate 1-carboxyvinyltransferase, EC 2.5.1.19
   Phosphoenolpyruvate + Shikimate 5-phosphate ⇌ 5-O-(1-Carboxyvinyl)-3-phosphoshikimate + phosphate  (cytoplasm)
   Genes: 592205.3.1015_6.peg
   MetaNetX MNXR4464

7. chorismate synthase, EC 4.2.3.5
   5-O-(1-Carboxyvinyl)-3-phosphoshikimate → chorismate + phosphate  (cytoplasm)
   Genes: 592205.3.708_9.peg
   MetaNetX MNXR1160

8. chorismate mutase, EC 5.4.99.5
   chorismate → Prephenate  (cytoplasm)
   Genes: 592205.3.299_10.peg or 592205.3.696_10_21.peg
   MetaNetX MNXR1159

9. L-arogenate:2-oxoglutarate aminotransferase, EC 2.6.1.57
   L-Arogenate + Oxaloacetate ⇌ L-aspartate + Prephenate  (cytoplasm)
   Genes: 592205.3.696_10_21.peg
   MetaNetX MNXR8691

10. Phenylalanine Transaminase, EC 2.6.1.1, 2.6.1.42, 2.6.1.5, 2.6.1.57, 2.6.1.58, 2.6.1.9
   2-Oxoglutarate + L-phenylalanine ⇌ L-glutamate + keto-phenylpyruvate  (cytoplasm)
   Genes: 592205.3.696_10_21.peg
   Rhea 25155; KEGG R00694; MetaNetX MNXR102631

Genes: 592205.3.299_10.peg, 592205.3.696_10_21.peg, 592205.3.708_9.peg, HELPY_RS00680, WP_001156137.1, HELPY_RS01430, HELPY_RS02060, WP_000699284.1, 592205.3.1015_6.peg, HELPY_RS05965, WP_000769683.1, 592205.3.158_1.peg

Subsystem: Phenylalanine metabolism